# Pyrimidine metabolism - Xanthomonas sp. CFBP 8445
KEGG pathway xab00240
Organism: Xanthomonas sp. CFBP 8445 (Prokaryotes > Bacteria > other Gammaproteobacteria > Xanthomonas)
Genes are placed on KEGG's reference pathway by orthology. The organism may not use every step.
Only part of this genome's gene assignments is listed here.
Class: Metabolism > Nucleotide metabolism

## Pyrimidine deoxyribonucleotide biosynthesis, UDP => dTTP (module M00938, complete in this genome)
1) UDP => dUDP. Reaction R02018.
2) dUDP <=> dUTP. ATP + dUDP <=> ADP + dUTP (R02331, EC 2.7.4.6). Catalysed by nucleoside-diphosphate kinase: ndk (NUG21_09545).
3) dUTP => dUMP. dUTP + H2O <=> dUMP + Diphosphate (R02100, EC 3.6.1.23). Catalysed by dUTP diphosphatase: dut (NUG21_02400).
4) dUMP => dTMP. Reaction R02101 or R06613.
5) dTMP => dTDP. ATP + dTMP <=> ADP + dTDP (R02094, EC 2.7.4.9). Catalysed by dTMP kinase: tmk (NUG21_15415).
6) dTDP <=> dTTP. ATP + dTDP <=> ADP + dTTP (R02093, EC 2.7.4.6). Catalysed by nucleoside-diphosphate kinase: ndk.

## Pyrimidine ribonucleotide biosynthesis, UMP => UDP/UTP,CDP/CTP (module M00052, partly present)
1) UMP <=> UDP. ATP + UMP <=> ADP + UDP (R00158, EC 2.7.4.22). Catalysed by uridylate kinase: pyrH (NUG21_07230).
2) UDP <=> UTP. ATP + UDP <=> ADP + UTP (R00156, EC 2.7.4.6). Catalysed by nucleoside-diphosphate kinase: ndk.
3) UTP => CTP. Reaction R00571 or R00573.
4) CTP <=> CDP. ATP + CDP <=> ADP + CTP (R00570, EC 2.7.4.6). Catalysed by nucleoside-diphosphate kinase: ndk.

## Further reactions
L-Glutamine => Carbamoyl phosphate. 2 ATP + L-Glutamine + HCO3- + H2O <=> 2 ADP + Orthophosphate + L-Glutamate + Carbamoyl phosphate (R00575, EC 6.3.5.5). Catalysed by carbamoyl-phosphate synthase large subunit: carB (NUG21_10990); carbamoyl-phosphate synthase small subunit: carA (NUG21_11000).
N-Carbamoyl-L-aspartate <=> (S)-Dihydroorotate. (S)-Dihydroorotate + H2O <=> N-Carbamoyl-L-aspartate (R01993, EC 3.5.2.3). Catalysed by dihydroorotase: NUG21_12560.
Orotate + 5-Phospho-alpha-D-ribose 1-diphosphate <=> Orotidine 5'-phosphate. Orotidine 5'-phosphate + Diphosphate <=> Orotate + 5-Phospho-alpha-D-ribose 1-diphosphate (R01870, EC 2.4.2.10). Catalysed by orotate phosphoribosyltransferase: pyrE (NUG21_02415).
Orotidine 5'-phosphate => UMP. Orotidine 5'-phosphate <=> UMP + CO2 (R00965, EC 4.1.1.23). Catalysed by orotidine-5'-phosphate decarboxylase: pyrF (NUG21_20675).
3-Oxopropanoate => 3-Hydroxypropanoate. 3-Hydroxypropanoate + NADP+ <=> 3-Oxopropanoate + NADPH + H+ (R09289, EC 1.1.1.-). Catalysed by 3-hydroxypropanoate dehydrogenase: NUG21_18660.
Uracil => UMP. UMP + Diphosphate <=> Uracil + 5-Phospho-alpha-D-ribose 1-diphosphate (R00966, EC 2.4.2.9). Catalysed by uracil phosphoribosyltransferase: upp (NUG21_13300).
UMP => Uridine. UMP + H2O <=> Uridine + Orthophosphate (R00963, EC 3.1.3.5, 3.1.3.-). Catalysed by 5'/3'-nucleotidase: surE (NUG21_11610); pyrimidine 5'-nucleotidase: yjjG (NUG21_20485).
UMP => Uracil. UMP + H2O <=> Uracil + D-Ribose 5-phosphate (R12955, EC 3.2.2.10). Catalysed by pyrimidine/purine-5'-nucleotide nucleosidase: ppnN (NUG21_07960).
dUMP => dUDP. ATP + dUMP <=> ADP + dUDP (R02098, EC 2.7.4.9). Catalysed by dTMP kinase: tmk.
dUMP => Deoxyuridine. dUMP + H2O <=> Deoxyuridine + Orthophosphate (R02102, EC 3.1.3.5, 3.1.3.-). Catalysed by 5'/3'-nucleotidase: surE; pyrimidine 5'-nucleotidase: yjjG.
dTMP => Thymidine. dTMP + H2O <=> Thymidine + Orthophosphate (R01569, EC 3.1.3.5, 3.1.3.-). Catalysed by 5'/3'-nucleotidase: surE; pyrimidine 5'-nucleotidase: yjjG.
dTMP => Thymine. dTMP + H2O <=> Thymine + 2-Deoxy-D-ribose 1-phosphate (R12956, EC 3.2.2.10). Catalysed by pyrimidine/purine-5'-nucleotide nucleosidase: ppnN.
dTTP => dTMP. dTTP + H2O <=> dTMP + Diphosphate (R11323, EC 3.6.1.9). Catalysed by nucleoside triphosphate diphosphatase: mazG (NUG21_06475).
UTP => UMP. UTP + H2O <=> UMP + Diphosphate (R00662, EC 3.6.1.9). Catalysed by nucleoside triphosphate diphosphatase: mazG.
CTP => CMP. CTP + H2O <=> CMP + Diphosphate (R00515, EC 3.6.1.9). Catalysed by nucleoside triphosphate diphosphatase: mazG.
CMP => Cytosine. CMP + H2O <=> Cytosine + D-Ribose 5-phosphate (R00510, EC 3.2.2.10). Catalysed by pyrimidine/purine-5'-nucleotide nucleosidase: ppnN.
CMP => Cytidine. CMP + H2O <=> Cytidine + Orthophosphate (R00511, EC 3.1.3.5, 3.1.3.-). Catalysed by 5'/3'-nucleotidase: surE; pyrimidine 5'-nucleotidase: yjjG.
CMP <=> CDP. ATP + CMP <=> ADP + CDP (R00512, EC 2.7.4.25). Catalysed by CMP/dCMP kinase: cmk (NUG21_09490).
dCDP <=> dCTP. ATP + dCDP <=> ADP + dCTP (R02326, EC 2.7.4.6). Catalysed by nucleoside-diphosphate kinase: ndk.
dCMP => Deoxycytidine. dCMP + H2O <=> Deoxycytidine + Orthophosphate (R01664, EC 3.1.3.5, 3.1.3.-). Catalysed by 5'/3'-nucleotidase: surE; pyrimidine 5'-nucleotidase: yjjG.
dCMP <=> dCDP. ATP + dCMP <=> ADP + dCDP (R01665, EC 2.7.4.25). Catalysed by CMP/dCMP kinase: cmk.
2'-Deoxy-5-hydroxymethylcytidine-5'-diphosphate => 2'-Deoxy-5-hydroxymethylcytidine-5'-triphosphate. 2'-Deoxy-5-hydroxymethylcytidine-5'-diphosphate + ATP <=> 2'-Deoxy-5-hydroxymethylcytidine-5'-triphosphate + ADP (R00139, EC 2.7.4.6). Catalysed by nucleoside-diphosphate kinase: ndk.
dCTP => dUTP. dCTP + H2O <=> dUTP + Ammonia (R02325, EC 3.5.4.13). Catalysed by dCTP deaminase: dcd (NUG21_13820).
3'-UMP => Uridine. 3'-UMP + H2O <=> Uridine + Orthophosphate (R01877, EC 3.1.3.6). Catalysed by 5'/3'-nucleotidase: surE.
3'-CMP => Cytidine. 3'-CMP + H2O <=> Cytidine + Orthophosphate (R02370, EC 3.1.3.6). Catalysed by 5'/3'-nucleotidase: surE.

## Modules complete in this genome
Pyrimidine deoxyribonucleotide biosynthesis, UDP => dTTP (M00938)
